De Novo Triacylglycerol Biosynthesis TG(10:0/20:0/i-24:0) (SMP0031870, PW032769)

Organism: Homo sapiens
Category: Metabolite Pathway / Metabolic

Summary
A triglyceride (TG, triacylglycerol, TAG, or triacylglyceride) is an ester derived from glycerol and three fatty acids. Triglycerides are the main constituents of body fat in humans and other animals, as well as vegetable fat. They are also present in the blood to enable the bidirectional transference of adipose fat and blood glucose from the liver, and are a major component of human skin oils. (Wikipedia) De novo biosynthesis of triglycerides is also known as the phosphatidic acid pathway, and it is mainly associated with the liver and adipose tissue. All membrane-localized enzymes are coloured dark green in the image. First, dihydroxyacetone phosphate (or glycerone phosphate) from glycolysis is used by the cytosolic enzyme glycerol-3-phosphate dehydrogenase [NAD(+)] to synthesize sn-glycerol 3-phosphate. Second, the mitochondrial outer membrane enzyme glycerol-3-phosphate acyltransferase esterifies an acyl-group to the sn-1 position of sn-glycerol 3-phosphate to form 1-acyl-sn-glycerol 3-phosphate (lysophosphatidic acid or LPA). The next three steps are localized to the endoplasmic reticulum membrane. The enzyme 1-acyl-sn-glycerol-3-phosphate acyltransferase converts LPA into phosphatidic acid (1,2-diacyl-sn-glycerol 3-phosphate) by esterifying an acyl-group to the sn-2 position of the glycerol backbone. Next, magnesium-dependent phosphatidate phosphatase catalyzes the conversion of phosphatidic acid into diacylglycerol. Last, the enzyme diacylglycerol O-acyltransferase synthesizes triacylglycerol from diacylglycerol and a fatty acyl-CoA.

Reactions and transport
1. NADH + Dihydroxyacetone phosphate + Hydrogen Ion => NAD + Glycerol 3-phosphate; catalyst: Glycerol-3-phosphate dehydrogenase [NAD(+)], cytoplasmic (GPD1)
2. Decanoyl-CoA + Glycerol 3-phosphate => Coenzyme A + LPA(10:0/0:0); catalyst: Glycerol-3-phosphate acyltransferase 1, mitochondrial (GPAM)
3. Eicosanoyl-CoA + LPA(10:0/0:0) => Coenzyme A + PA(10:0/20:0); catalyst: 1-acyl-sn-glycerol-3-phosphate acyltransferase alpha (AGPAT1)
4. Water + PA(10:0/20:0) => DG(10:0/20:0/0:0) + Phosphate; catalyst: Phosphatidate phosphatase LPIN1 (LPIN1)
5. Isotetracosanoyl-CoA + DG(10:0/20:0/0:0) => Coenzyme A + TG(10:0/20:0/i-24:0); catalyst: Diacylglycerol O-acyltransferase 1 (DGAT1)

Linked pathways
Glycolysis via Dihydroxyacetone phosphate

Proteins
Glycerol-3-phosphate acyltransferase 1, mitochondrial (GPAM, Q9HCL2); Glycerol-3-phosphate dehydrogenase [NAD(+)], cytoplasmic (GPD1, P21695); 1-acyl-sn-glycerol-3-phosphate acyltransferase alpha (AGPAT1, Q99943); Diacylglycerol O-acyltransferase 1 (DGAT1, O75907); Phosphatidate phosphatase LPIN1 (LPIN1, Q14693)

Metabolites
Coenzyme A; DG(10:0/20:0/0:0); Decanoyl-CoA; Dihydroxyacetone phosphate; Eicosanoyl-CoA; Glycerol 3-phosphate; Hydrogen Ion; Isotetracosanoyl-CoA; LPA(10:0/0:0); NAD; NADH; PA(10:0/20:0); Phosphate; TG(10:0/20:0/i-24:0); Water

References
PMID 18238778, PMID 21873652, PMID 16214399, PMID 8944226, PMID 24549054, PMID 7772607, PMID 14702039, PMID 17974005